model_updatedBiggDatabase (BioSystemsUM/bit-analysis): Reactions with no subsystem (part 1 of 4)
Organism: an organism or community that the file does not name
547 reactions and 306 genes.

1. cdpdodecg c+ser L c→cmp c+h c+ps180 c (PSSA180__cytop), EC 2.7.8.8
   ser L c L-Serine + cdpdodecg c CDP-1,2-dioctadecanoylglycerol -> h c H+ + cmp c CMP C9H12N3O8P + ps180 c Phosphatidylserine (dioctadecanoyl, n-C18:0)  (cytosol)
   Genes: WP_004089798

2. atp c+cmp c⇌adp c+cdp c (CYTK1__cytop), EC 2.7.4.25, 2.7.4.14
   cmp c CMP C9H12N3O8P + atp c ATP C10H12N5O13P3 <-> adp c ADP C10H12N5O10P2 + cdp c CDP C9H12N3O11P2  (cytosol)
   Genes: WP_004088434

3. atp c+cdp c⇌adp c+ctp c (NDPK3__cytop), EC 2.7.4.6
   cdp c CDP C9H12N3O11P2 + atp c ATP C10H12N5O13P3 <-> adp c ADP C10H12N5O10P2 + ctp c CTP C9H12N3O14P3  (cytosol)
   Genes: WP_004083578

4. ctp c+kdo c→ckdo c+ppi c (KDOCT2__cytop), EC 2.7.7.38
   kdo c 3-Deoxy-D-manno-2-octulosonate + ctp c CTP C9H12N3O14P3 -> ppi c Diphosphate + ckdo c CMP-3-deoxy-D-manno-octulosonate  (cytosol)
   Genes: WP_004089528

5. ckdo c+lipidA c→cmp c+h c+kdolipid4 c (MOAT__cytop), EC 2.4.99.12
   lipidA c 2,3,2'3'-Tetrakis(beta-hydroxymyristoyl)-D-glucosaminyl-1,6-beta-D-glucosamine 1,4'-bisphosphate + ckdo c CMP-3-deoxy-D-manno-octulosonate -> h c H+ + cmp c CMP C9H12N3O8P + kdolipid4 c KDO-lipid IV(A)  (cytosol)
   Genes: WP_011097494

6. mal L c+nad c⇌h c+nadh c+oaa c (MDH__cytop), EC 1.1.1.299, 1.1.1.37
   nad c Nicotinamide adenine dinucleotide + mal L c L-Malate <-> h c H+ + nadh c Nicotinamide adenine dinucleotide - reduced + oaa c Oxaloacetate  (cytosol)
   Genes: WP_004090203

7. 2mecdp c+h c+fdxr 42 c→h2mb4p c+h2o c+fdxo 42 c (MECDPDH4__cytop)
   h c H+ + fdxr 42 c Ferredoxin (reduced form 4:2) + 2mecdp c 2-C-methyl-D-erythritol 2,4-cyclodiphosphate -> fdxo 42 c Ferredoxin (oxidized form 4:2) + h2mb4p c 1-hydroxy-2-methyl-2-(E)-butenyl 4-diphosphate + h2o c H2O H2O  (cytosol)
   Genes: WP_004090328

8. 2.0amet c+cpppg3 c+2.0nadph c+2.0fdxo 42 c→2.0co2 c+2.0dad 5 c+2.0h c+2.0met L c+2.0nadp c+pppg9 c+2.0fdxr 42 c (CPPPGOAN2__cytop)
   2 nadph c Nicotinamide adenine dinucleotide phosphate - reduced + 2 fdxo 42 c Ferredoxin (oxidized form 4:2) + cpppg3 c Coproporphyrinogen III + 2 amet c S-Adenosyl-L-methionine -> 2 h c H+ + 2 co2 c CO2 CO2 + 2 fdxr 42 c Ferredoxin (reduced form 4:2) + 2 nadp c Nicotinamide adenine dinucleotide phosphate + 2 met L c L-Methionine + 2 dad 5 c 5'-Deoxyadenosine + pppg9 c Protoporphyrinogen IX  (cytosol)
   Genes: WP_038231889

9. akg c+gln L c+2.0h c+fdxr 42 c→2.0glu L c+fdxo 42 c (GLUSz__cytop)
   akg c 2-Oxoglutarate + 2 h c H+ + fdxr 42 c Ferredoxin (reduced form 4:2) + gln L c L-Glutamine -> fdxo 42 c Ferredoxin (oxidized form 4:2) + 2 glu L c L-Glutamate  (cytosol)
   Genes: WP_004087485

10. fadh2 c+2.0nad c+fdxr 42 c⇌fad c+2.0nadh c+fdxo 42 c (NADFADOR__cytop)
   fdxr 42 c Ferredoxin (reduced form 4:2) + 2 nad c Nicotinamide adenine dinucleotide + fadh2 c Flavin adenine dinucleotide reduced <-> 2 nadh c Nicotinamide adenine dinucleotide - reduced + fdxo 42 c Ferredoxin (oxidized form 4:2) + fad c Flavin adenine dinucleotide oxidized  (cytosol)
   Genes: WP_004086236 and WP_004086235

11. 2.0h c+nadh c+hmbpp c→h2o c+ipdp c+nad c (HMEDR__cytop)
   2 h c H+ + nadh c Nicotinamide adenine dinucleotide - reduced + hmbpp c Hmbpp c -> nad c Nicotinamide adenine dinucleotide + ipdp c Isopentenyl diphosphate + h2o c H2O H2O  (cytosol)
   Genes: WP_004088396

12. frdp c+8.0ipdp c→8.0ppi c+udcpdp c (UDCPDPS__cytop), EC 2.5.1.31
   frdp c Farnesyl diphosphate + 8 ipdp c Isopentenyl diphosphate -> 8 ppi c Diphosphate + udcpdp c Undecaprenyl diphosphate  (cytosol)
   Genes: WP_011097592

13. h2o c+ppi c→h c+2.0pi c (PPA__cytop), EC 3.6.1.1
   ppi c Diphosphate + h2o c H2O H2O -> 2 pi c Phosphate + h c H+  (cytosol)
   Genes: WP_004084374 or WP_004088597 or WP_014607501

14. g3p c+h c+pyr c→co2 c+dxyl5p c (DXPS__cytop), EC 2.2.1.7
   h c H+ + g3p c Glyceraldehyde 3-phosphate + pyr c Pyruvate -> co2 c CO2 CO2 + dxyl5p c 1-deoxy-D-xylulose 5-phosphate  (cytosol)
   Genes: WP_004088288

15. atp c+cys L c+dxyl5p c+tyr L c→4mpetz c+ala L c+amp c+co2 c+h c+h2o c+ppi c+4hba c (THZPSN__cytop)
   tyr L c L-Tyrosine + dxyl5p c 1-deoxy-D-xylulose 5-phosphate + atp c ATP C10H12N5O13P3 + cys L c L-Cysteine -> amp c AMP C10H12N5O7P + h c H+ + co2 c CO2 CO2 + ppi c Diphosphate + 4hba c 4-Hydroxy-benzyl alcohol + 4mpetz c 4-Methyl-5-(2-phosphoethyl)-thiazole + ala L c L-Alanine + h2o c H2O H2O  (cytosol)
   Genes: WP_004090471

16. ala L c+pimACP c→8aonn c+ACP c+co2 c (AOXSr2__cytop), EC 2.3.1.47
   pimACP c Pimeloyl-[acyl-carrier protein] + ala L c L-Alanine -> 8aonn c 8-Amino-7-oxononanoate + co2 c CO2 CO2 + ACP c Acyl carrier protein  (cytosol)
   Genes: WP_004090644

17. 8aonn c+amet c⇌amob c+dann c (AMAOTr__cytop), EC 2.6.1.62
   8aonn c 8-Amino-7-oxononanoate + amet c S-Adenosyl-L-methionine <-> dann c 7,8-Diaminononanoate + amob c S-Adenosyl-4-methylthio-2-oxobutanoate  (cytosol)
   Genes: WP_012382421

18. ala L c+h c+pmcoa c⇌8aonn c+co2 c+coa c (AOXSr__cytop), EC 2.3.1.47
   pmcoa c Pimeloyl-CoA + h c H+ + ala L c L-Alanine <-> 8aonn c 8-Amino-7-oxononanoate + co2 c CO2 CO2 + coa c Coenzyme A  (cytosol)
   Genes: WP_004090644

19. atp c+coa c+hdcea c→amp c+hdcoa c+ppi c (FACOAL161__cytop)
   hdcea c Hexadecenoate (n-C16:1) + atp c ATP C10H12N5O13P3 + coa c Coenzyme A -> amp c AMP C10H12N5O7P + ppi c Diphosphate + hdcoa c Hexadecenoyl-CoA (n-C16:1CoA)  (cytosol)
   Genes: WP_011097553 or WP_004088285

20. atp c+ppi c⇌adp c+pppi c (PPK2__cytop)
   ppi c Diphosphate + atp c ATP C10H12N5O13P3 <-> adp c ADP C10H12N5O10P2 + pppi c Inorganic triphosphate  (cytosol)
   Genes: WP_011098318

21. amp c+pppi c⇌adp c+ppi c (ADK2__cytop), EC 2.7.4.3
   amp c AMP C10H12N5O7P + pppi c Inorganic triphosphate <-> adp c ADP C10H12N5O10P2 + ppi c Diphosphate  (cytosol)
   Genes: WP_004087997

22. g1p c+h c+utp c⇌ppi c+udpg c (GALUi__cytop), EC 2.7.7.64, 2.7.7.9
   utp c UTP C9H11N2O15P3 + h c H+ + g1p c D-Glucose 1-phosphate <-> ppi c Diphosphate + udpg c UDPglucose  (cytosol)
   Genes: WP_004088424

23. atp c+coa c+ocdcea c⇌amp c+odecoa c+ppi c (FACOAL181__cytop)
   ocdcea c Octadecenoate (n-C18:1) + atp c ATP C10H12N5O13P3 + coa c Coenzyme A <-> amp c AMP C10H12N5O7P + ppi c Diphosphate + odecoa c Octadecenoyl-CoA (n-C18:1CoA)  (cytosol)
   Genes: WP_004088074

24. atp c+coa c+prephth c⇌amp c+ppi c+prephthcoa c (FACOALPREPH__cytop)
   atp c ATP C10H12N5O13P3 + coa c Coenzyme A + prephth c Phthiocerol precursor <-> amp c AMP C10H12N5O7P + ppi c Diphosphate + prephthcoa c Phthiocerol precursor bound coenzyme A  (cytosol)
   Genes: WP_011097553

25. atp c+pi c⇌adp c+ppi c (PPK__cytop)
   pi c Phosphate + atp c ATP C10H12N5O13P3 <-> adp c ADP C10H12N5O10P2 + ppi c Diphosphate  (cytosol)
   Genes: WP_011098318

26. udpg c+hhlipan c→h c+udp c+ghhlipan c (GLCTR4N__cytop)
   hhlipan c Heptosyl-heptosyl-kdo2-lipidA (glucosediaminyl) + udpg c UDPglucose -> h c H+ + ghhlipan c Glucosyl-heptosyl-heptosyl-kdo2-lipidA (glucosediamine) + udp c UDP C9H11N2O12P2  (cytosol)
   Genes: WP_004091151

27. gthox c+h c+nadph c→2.0gthrd c+nadp c (GTHOr__cytop), EC 1.8.1.7
   h c H+ + nadph c Nicotinamide adenine dinucleotide phosphate - reduced + gthox c Oxidized glutathione -> nadp c Nicotinamide adenine dinucleotide phosphate + 2 gthrd c Reduced glutathione  (cytosol)
   Genes: WP_004087874

28. 2.0gthrd c+h2o2 c→gthox c+2.0h2o c (GTHPi__cytop), EC 1.11.1.9
   h2o2 c Hydrogen peroxide + 2 gthrd c Reduced glutathione -> gthox c Oxidized glutathione + 2 h2o c H2O H2O  (cytosol)
   Genes: WP_004572911 or WP_004087859

29. gthox c+2.0msh c→2.0gthrd c+mssg c (MYCTR2__cytop)
   gthox c Oxidized glutathione + 2 msh c Mycothiol (reduced) -> mssg c Mycothiol (oxidized - dimer) + 2 gthrd c Reduced glutathione  (cytosol)
   Genes: WP_004087874

30. nadp c+2.0msh c⇌h c+nadph c+mssg c (MYCTR__cytop)
   nadp c Nicotinamide adenine dinucleotide phosphate + 2 msh c Mycothiol (reduced) <-> h c H+ + nadph c Nicotinamide adenine dinucleotide phosphate - reduced + mssg c Mycothiol (oxidized - dimer)  (cytosol)
   Genes: WP_004087874

31. dhf c+h c+nadph c⇌nadp c+thf c (DHFR_copy1__cytop), EC 1.5.1.3
   h c H+ + nadph c Nicotinamide adenine dinucleotide phosphate - reduced + dhf c 7,8-Dihydrofolate <-> nadp c Nicotinamide adenine dinucleotide phosphate + thf c 5,6,7,8-Tetrahydrofolate  (cytosol)
   Genes: WP_004091064

32. glyc3p c+nadp c⇌dhap c+h c+nadph c (G3PD2__cytop), EC 1.1.1.94
   nadp c Nicotinamide adenine dinucleotide phosphate + glyc3p c Glycerol 3-phosphate <-> h c H+ + nadph c Nicotinamide adenine dinucleotide phosphate - reduced + dhap c Dihydroxyacetone phosphate  (cytosol)
   Genes: WP_004572788

33. fad c+glyc3p c←dhap c+fadh2 c (G3PD__cytop), EC 1.1.99.5, 1.1.5.3
   fadh2 c Flavin adenine dinucleotide reduced + dhap c Dihydroxyacetone phosphate -> fad c Flavin adenine dinucleotide oxidized + glyc3p c Glycerol 3-phosphate  (cytosol)
   Genes: WP_004088278

34. cdpdddecg c+glyc3p c→cmp c+h c+pgp120 c (PGSA120__cytop), EC 2.7.8.5
   glyc3p c Glycerol 3-phosphate + cdpdddecg c CDP-1,2-didodecanoylglycerol -> h c H+ + cmp c CMP C9H12N3O8P + pgp120 c Phosphatidylglycerophosphate (didodecanoyl, n-C12:0)  (cytosol)
   Genes: WP_004089556

35. 2.0h c+prpp c+quln c→co2 c+nicrnt c+ppi c (NNDPR__cytop), EC 2.4.2.19
   2 h c H+ + prpp c 5-Phospho-alpha-D-ribose 1-diphosphate + quln c Quinolinate -> nicrnt c Nicotinate D-ribonucleotide + co2 c CO2 CO2 + ppi c Diphosphate  (cytosol)
   Genes: WP_004572874

36. h c+malACP c→acACP c+co2 c (MACPD__cytop), EC 4.1.1.87
   h c H+ + malACP c Malonyl-[acyl-carrier protein] -> co2 c CO2 CO2 + acACP c Acetyl-ACP  (cytosol)
   Genes: WP_004572837 or WP_011097914 or WP_011098136

37. acACP c+h c+malACP c→ACP c+actACP c+co2 c (KAS14__cytop), EC 2.3.1.180, 2.3.1.179, 2.3.1.86, 2.3.1.85, 2.3.1.41
   h c H+ + malACP c Malonyl-[acyl-carrier protein] + acACP c Acetyl-ACP -> actACP c Acetoacetyl-ACP + co2 c CO2 CO2 + ACP c Acyl carrier protein  (cytosol)
   Genes: WP_004572837 or WP_011097914 or WP_011098136

38. 3hmrsACP c+uacgnn c⇌ACP c+h c+u3agn c (UAGAATN__cytop)
   3hmrsACP c (R)-3-Hydroxytetradecanoyl-[acyl-carrier protein] + uacgnn c UDP-2-N-acetylglucose-2,3-diamine <-> h c H+ + ACP c Acyl carrier protein + u3agn c UDP-3-N-(3-hydroxytetradecanoyl)-2-N-acetylglucosediamine  (cytosol)
   Genes: WP_011097591

39. 3hmrsACP c+uacgam c⇌ACP c+u3aga c (UAGAAT__cytop), EC 2.3.1.129
   uacgam c UDP-N-acetyl-D-glucosamine + 3hmrsACP c (R)-3-Hydroxytetradecanoyl-[acyl-carrier protein] <-> ACP c Acyl carrier protein + u3aga c UDP-3-O-(3-hydroxytetradecanoyl)-N-acetylglucosamine  (cytosol)
   Genes: WP_011097591

40. ACP c+accoa c⇌acACP c+coa c (ACOATA__cytop), EC 2.3.1.180, 2.3.1.179, 2.3.1.86, 2.3.1.85, 2.3.1.41, 2.3.1.38
   accoa c Acetyl-CoA + ACP c Acyl carrier protein <-> acACP c Acetyl-ACP + coa c Coenzyme A  (cytosol)
   Genes: WP_004572837 or WP_011097914 or WP_011098136

41. atp c+coa c+ppa c→amp c+ppcoa c+ppi c (ACS2__cytop), EC 6.2.1.17
   ppa c Propionate (n-C3:0) + atp c ATP C10H12N5O13P3 + coa c Coenzyme A -> amp c AMP C10H12N5O7P + ppi c Diphosphate + ppcoa c Propanoyl-CoA  (cytosol)
   Genes: WP_011097553 or WP_004088285

42. h2o c+oaa c+ppcoa c→2mcit c+coa c+h c (MCITS__cytop), EC 2.3.3.5
   oaa c Oxaloacetate + ppcoa c Propanoyl-CoA + h2o c H2O H2O -> h c H+ + 2mcit c 2-Methylcitrate + coa c Coenzyme A  (cytosol)
   Genes: WP_004087864

43. atp c+coa c+ocdca c→amp c+ppi c+stcoa c (FACOAL180__cytop), EC 6.2.1.3
   ocdca c Octadecanoate (n-C18:0) + atp c ATP C10H12N5O13P3 + coa c Coenzyme A -> amp c AMP C10H12N5O7P + ppi c Diphosphate + stcoa c Stearoyl-CoA (n-C18:0CoA)  (cytosol)
   Genes: WP_011097553 or WP_004088285

44. h2o c+stcoa c→coa c+h c+ocdca c (FACOAE180__cytop), EC 3.1.2.2
   stcoa c Stearoyl-CoA (n-C18:0CoA) + h2o c H2O H2O -> h c H+ + ocdca c Octadecanoate (n-C18:0) + coa c Coenzyme A  (cytosol)
   Genes: WP_004088074

45. coa c+adhlam c⇌accoa c+dhlam c (PDHbr__cytop), EC 2.3.1.12, 2.3.1.168
   adhlam c S-Acetyldihydrolipoamide + coa c Coenzyme A <-> accoa c Acetyl-CoA + dhlam_c_Dihydrolipoamide C8H17NOS2  (cytosol)
   Genes: WP_004087876

46. accoa c+atp c+hco3 c→adp c+h c+malcoa c+pi c (ACCOAC__cytop), EC 6.4.1.2
   accoa c Acetyl-CoA + atp c ATP C10H12N5O13P3 + hco3 c Bicarbonate -> pi c Phosphate + adp c ADP C10H12N5O10P2 + h c H+ + malcoa c Malonyl CoA C24H33N7O19P3S  (cytosol)
   Genes: WP_004572984 and WP_004089081 and WP_004087117 and WP_004087119

47. cddec5eACP c+h c+malACP c→3ocmrs7eACP c+ACP c+co2 c (3OAS141__cytop), EC 2.3.1.41
   h c H+ + malACP c Malonyl-[acyl-carrier protein] + cddec5eACP c Cis-dodec-5-enoyl-[acyl-carrier protein] (n-C12:1) -> co2 c CO2 CO2 + ACP c Acyl carrier protein + 3ocmrs7eACP c 3-oxo-cis-myristol-7-eoyl-[acyl-carrier protein]  (cytosol)
   Genes: WP_004572837 or WP_011097914 or WP_011098136

48. 3ocmrs7eACP c+h c+nadph c→3hcmrs7eACP c+nadp c (3OAR141__cytop), EC 1.1.1.100
   h c H+ + nadph c Nicotinamide adenine dinucleotide phosphate - reduced + 3ocmrs7eACP c 3-oxo-cis-myristol-7-eoyl-[acyl-carrier protein] -> 3hcmrs7eACP c (R)-3-hydroxy-cis-myristol-7-eoyl-[acyl-carrier protein] + nadp c Nicotinamide adenine dinucleotide phosphate  (cytosol)
   Genes: WP_012382419 or WP_004083473 or WP_004089628 or WP_004089106 or WP_004085289

49. 3hcmrs7eACP c→h2o c+t3c7mrseACP c (3HAD141__cytop), EC 4.2.1.61
   3hcmrs7eACP c (R)-3-hydroxy-cis-myristol-7-eoyl-[acyl-carrier protein] -> t3c7mrseACP c Trans-3-cis-7-myristoleoyl-[acyl-carrier protein] + h2o c H2O H2O  (cytosol)
   Genes: WP_004089335

50. 3ooctACP c+h c+nadph c⇌3hoctACP c+nadp c (3OAR80__cytop), EC 1.1.1.100, 2.3.1.86, 2.3.1.85
   h c H+ + nadph c Nicotinamide adenine dinucleotide phosphate - reduced + 3ooctACP c 3-Oxooctanoyl-[acyl-carrier protein] <-> 3hoctACP c (R)-3-Hydroxyoctanoyl-[acyl-carrier protein] + nadp c Nicotinamide adenine dinucleotide phosphate  (cytosol)
   Genes: WP_012382419 or WP_004083473 or WP_004089628 or WP_004089106 or WP_004085289

51. 3hoctACP c→h2o c+toct2eACP c (3HAD80__cytop), EC 2.3.1.86, 2.3.1.85, 4.2.1.59, 4.2.1.58, 4.2.1.61
   3hoctACP c (R)-3-Hydroxyoctanoyl-[acyl-carrier protein] -> toct2eACP c Trans-Oct-2-enoyl-[acyl-carrier protein] + h2o c H2O H2O  (cytosol)
   Genes: WP_004089335

52. mlthf c+nadp c⇌methf c+nadph c (MTHFD__cytop), EC 1.5.1.5
   nadp c Nicotinamide adenine dinucleotide phosphate + mlthf c 5,10-Methylenetetrahydrofolate <-> nadph c Nicotinamide adenine dinucleotide phosphate - reduced + methf c 5,10-Methenyltetrahydrofolate  (cytosol)
   Genes: WP_004088423

53. h2o c+methf c⇌10fthf c+h c (MTHFC__cytop), EC 3.5.4.9, 1.5.1.15
   h2o c H2O H2O + methf c 5,10-Methenyltetrahydrofolate <-> h c H+ + 10fthf c 10-Formyltetrahydrofolate  (cytosol)
   Genes: WP_004088423

54. 10fthf c+h2o c→for c+h c+thf c (FTHFD__cytop), EC 3.5.1.10
   h2o c H2O H2O + 10fthf c 10-Formyltetrahydrofolate -> for c Formate + h c H+ + thf c 5,6,7,8-Tetrahydrofolate  (cytosol)
   Genes: WP_004572817

55. h c+h2mb4p c+nadh c→dmpp c+h2o c+nad c (DMPPS__cytop), EC 1.17.1.2
   h c H+ + nadh c Nicotinamide adenine dinucleotide - reduced + h2mb4p c 1-hydroxy-2-methyl-2-(E)-butenyl 4-diphosphate -> nad c Nicotinamide adenine dinucleotide + dmpp c Dimethylallyl diphosphate + h2o c H2O H2O  (cytosol)
   Genes: WP_004088396

56. dmpp c+ipdp c→grdp c+ppi c (DMATT__cytop), EC 2.5.1.1
   dmpp c Dimethylallyl diphosphate + ipdp c Isopentenyl diphosphate -> grdp c Geranyl diphosphate + ppi c Diphosphate  (cytosol)
   Genes: WP_011098141 or WP_004083792

57. grdp c+ipdp c→frdp c+ppi c (GRTT__cytop), EC 2.5.1.10
   grdp c Geranyl diphosphate + ipdp c Isopentenyl diphosphate -> ppi c Diphosphate + frdp c Farnesyl diphosphate  (cytosol)
   Genes: WP_011098141 or WP_011097592 or WP_004083792

58. frdp c+5.0ipdp c→octdp c+5.0ppi c (OCTDPS__cytop), EC 2.5.1.90
   frdp c Farnesyl diphosphate + 5 ipdp c Isopentenyl diphosphate -> 5 ppi c Diphosphate + octdp c All-trans-Octaprenyl diphosphate  (cytosol)
   Genes: WP_004083792

59. frdp c+ipdp c→ppi c+ggdp c (FRTT__cytop), EC 2.5.1.29
   frdp c Farnesyl diphosphate + ipdp c Isopentenyl diphosphate -> ggdp c Geranylgeranyl diphosphate C20H33O7P2 + ppi c Diphosphate  (cytosol)
   Genes: WP_004083792

60. 7.0ipdp c+ggdp c→7.0ppi c+udcpdp c (IPDPUDCT__cytop)
   ggdp c Geranylgeranyl diphosphate C20H33O7P2 + 7 ipdp c Isopentenyl diphosphate -> 7 ppi c Diphosphate + udcpdp c Undecaprenyl diphosphate  (cytosol)
   Genes: WP_011097592

61. h2o c+udcpdp c→h c+pi c+udcpp c (UDCPDP__cytop)
   udcpdp c Undecaprenyl diphosphate + h2o c H2O H2O -> pi c Phosphate + h c H+ + udcpp c Undecaprenyl phosphate  (cytosol)
   Genes: WP_004572826

62. 2.0h c+2.0o2s c⇌h2o2 c+o2 c (SPODM__cytop), EC 1.15.1.1
   2 h c H+ + 2 o2s c Superoxide anion -> h2o2 c Hydrogen peroxide + o2 c O2 O2  (cytosol)
   Genes: WP_004087549 or WP_004572877 or WP_012382660 Closed in the default model.

63. 2.0h2o c+nh4 c+0.5o2 c+pydx c⇌2.0h2o2 c+pydam c (PYDXO__cytop), EC 1.4.3.5
   pydx c Pyridoxal + 2 h2o c H2O H2O + nh4 c Ammonium + 0.5 o2 c O2 O2 <-> 2 h2o2 c Hydrogen peroxide + pydam c Pyridoxamine  (cytosol)
   Genes: WP_004090626

64. 2.0h2o2 c→2.0h2o c+o2 c (CAT__cytop), EC 1.11.1.6, 1.11.1.21
   2 h2o2 c Hydrogen peroxide -> 2 h2o c H2O H2O + o2 c O2 O2  (cytosol)
   Genes: WP_012382660

65. o2 c+pydxn c⇌h2o2 c+pydx c (PYDXNO__cytop), EC 1.4.3.5, 1.1.3.12
   pydxn c Pyridoxine + o2 c O2 O2 <-> h2o2 c Hydrogen peroxide + pydx c Pyridoxal  (cytosol)
   Genes: WP_004090626

66. o2 c+pdx5p c⇌h2o2 c+pydx5p c (PDX5POi__cytop), EC 1.4.3.5
   pdx5p c Pyridoxine 5'-phosphate + o2 c O2 O2 <-> h2o2 c Hydrogen peroxide + pydx5p c Pyridoxal 5'-phosphate  (cytosol)
   Genes: WP_004090626

67. h c+nadph c+ogmeACP c→hgmeACP c+nadp c (OGMEACPR__cytop)
   h c H+ + nadph c Nicotinamide adenine dinucleotide phosphate - reduced + ogmeACP c 3-Oxo-glutaryl-[acyl-carrier protein] methyl ester -> nadp c Nicotinamide adenine dinucleotide phosphate + hgmeACP c 3-Hydroxyglutaryl-[acyl-carrier protein] methyl ester  (cytosol)
   Genes: WP_012382419 or WP_004083473 or WP_004089628 or WP_004089106 or WP_004085289

68. hgmeACP c→egmeACP c+h2o c (OGMEACPD__cytop), EC 4.2.1.59
   hgmeACP c 3-Hydroxyglutaryl-[acyl-carrier protein] methyl ester -> egmeACP c Enoylglutaryl-[acyl-carrier protein] methyl ester + h2o c H2O H2O  (cytosol)
   Genes: WP_004089335

69. icit c+nadp c⇌akg c+co2 c+nadph c (ICDHyr__cytop), EC 1.1.1.42
   icit c Isocitrate + nadp c Nicotinamide adenine dinucleotide phosphate <-> akg c 2-Oxoglutarate + nadph c Nicotinamide adenine dinucleotide phosphate - reduced + co2 c CO2 CO2  (cytosol)
   Genes: WP_004087502

70. akg c+orn c⇌glu L c+glu5sa c (ORNTA__cytop), EC 2.6.1.13
   akg c 2-Oxoglutarate + orn c Ornithine <-> glu L c L-Glutamate + glu5sa c L-Glutamate 5-semialdehyde  (cytosol)
   Genes: WP_004089174 or WP_012382421

71. glu L c+h2o c+nad c→akg c+h c+nadh c+nh4 c (GLUDxi__cytop), EC 1.4.1.3, 1.4.1.4, 1.4.1.2
   glu L c L-Glutamate + nad c Nicotinamide adenine dinucleotide + h2o c H2O H2O -> akg c 2-Oxoglutarate + h c H+ + nadh c Nicotinamide adenine dinucleotide - reduced + nh4 c Ammonium  (cytosol)
   Genes: WP_011097789

72. akg c+leu L c⇌4mop c+glu L c (LEUTA__cytop), EC 2.6.1.6, 2.6.1.42, 2.6.1.67
   akg c 2-Oxoglutarate + leu L c L-Leucine <-> glu L c L-Glutamate + 4mop c 4-Methyl-2-oxopentanoate  (cytosol)
   Genes: WP_011097801

73. akg c+asp L c⇌glu L c+oaa c (ASPTA__cytop), EC 2.6.1.1
   akg c 2-Oxoglutarate + asp L c L-Aspartate <-> glu L c L-Glutamate + oaa c Oxaloacetate  (cytosol)
   Genes: WP_004088476 or WP_004085070 or WP_004090963

74. acorn c+akg c⇌acg5sa c+glu L c (ACOTA__cytop), EC 2.6.1.11
   akg c 2-Oxoglutarate + acorn c N2-Acetyl-L-ornithine <-> glu L c L-Glutamate + acg5sa c N-Acetyl-L-glutamate 5-semialdehyde  (cytosol)
   Genes: WP_004089174 or WP_012382421

75. acg5sa c+nadp c+pi c⇌acg5p c+h c+nadph c (AGPR__cytop), EC 1.2.1.38
   pi c Phosphate + nadp c Nicotinamide adenine dinucleotide phosphate + acg5sa c N-Acetyl-L-glutamate 5-semialdehyde <-> acg5p c N-Acetyl-L-glutamyl 5-phosphate + h c H+ + nadph c Nicotinamide adenine dinucleotide phosphate - reduced  (cytosol)
   Genes: WP_011097577

76. h c+malACP c+ocACP c→3odecACP c+ACP c+co2 c (3OAS100__cytop), EC 2.3.1.86
   ocACP c Octanoyl-ACP (n-C8:0ACP) + h c H+ + malACP c Malonyl-[acyl-carrier protein] -> co2 c CO2 CO2 + ACP c Acyl carrier protein + 3odecACP c 3-Oxodecanoyl-[acyl-carrier protein]  (cytosol)
   Genes: WP_004572837 or WP_011097914 or WP_011098136

77. 3odecACP c+h c+nadph c⇌3hdecACP c+nadp c (3OAR100__cytop), EC 1.1.1.100, 2.3.1.86, 2.3.1.85
   h c H+ + nadph c Nicotinamide adenine dinucleotide phosphate - reduced + 3odecACP c 3-Oxodecanoyl-[acyl-carrier protein] <-> nadp c Nicotinamide adenine dinucleotide phosphate + 3hdecACP c (R)-3-Hydroxydecanoyl-[acyl-carrier protein]  (cytosol)
   Genes: WP_012382419 or WP_004083473 or WP_004089628 or WP_004089106 or WP_004085289

78. 3hdecACP c→h2o c+tdec2eACP c (3HAD100__cytop), EC 2.3.1.86, 2.3.1.85, 4.2.1.59, 4.2.1.58, 4.2.1.60, 4.2.1.61
   3hdecACP c (R)-3-Hydroxydecanoyl-[acyl-carrier protein] -> tdec2eACP c Trans-Dec-2-enoyl-[acyl-carrier protein] + h2o c H2O H2O  (cytosol)
   Genes: WP_004089335

79. tdec2eACP c⇌cdec3eACP c (T2DECAI__cytop)
   tdec2eACP c Trans-Dec-2-enoyl-[acyl-carrier protein] <-> cdec3eACP c Cis-dec-3-enoyl-[acyl-carrier protein] (n-C10:1)  (cytosol)
   Genes: WP_004089335

80. cdec3eACP c+h c+malACP c→3ocddec5eACP c+ACP c+co2 c (3OAS121__cytop), EC 2.3.1.41
   h c H+ + malACP c Malonyl-[acyl-carrier protein] + cdec3eACP c Cis-dec-3-enoyl-[acyl-carrier protein] (n-C10:1) -> co2 c CO2 CO2 + ACP c Acyl carrier protein + 3ocddec5eACP c 3-oxo-cis-dodec-5-enoyl-[acyl-carrier protein]  (cytosol)
   Genes: WP_004572837 or WP_011097914 or WP_011098136

81. 3ocddec5eACP c+h c+nadph c→3hcddec5eACP c+nadp c (3OAR121__cytop), EC 1.1.1.100
   h c H+ + nadph c Nicotinamide adenine dinucleotide phosphate - reduced + 3ocddec5eACP c 3-oxo-cis-dodec-5-enoyl-[acyl-carrier protein] -> nadp c Nicotinamide adenine dinucleotide phosphate + 3hcddec5eACP c (R)-3-hydroxy-cis-dodec-5-enoyl-[acyl-carrier protein]  (cytosol)
   Genes: WP_012382419 or WP_004083473 or WP_004089628 or WP_004089106 or WP_004085289

82. 3hcddec5eACP c→h2o c+t3c5ddeceACP c (3HAD121__cytop), EC 4.2.1.61
   3hcddec5eACP c (R)-3-hydroxy-cis-dodec-5-enoyl-[acyl-carrier protein] -> t3c5ddeceACP c Trans-3-cis-5-dodecenoyl-[acyl-carrier protein] + h2o c H2O H2O  (cytosol)
   Genes: WP_004089335

83. 23dhmb c+nadp c⇌alac S c+h c+nadph c (KARA1__cytop), EC 1.1.1.86, 1.1.1.383
   23dhmb c (R)-2,3-Dihydroxy-3-methylbutanoate + nadp c Nicotinamide adenine dinucleotide phosphate <-> h c H+ + nadph c Nicotinamide adenine dinucleotide phosphate - reduced + alac S c (S)-2-Acetolactate  (cytosol)
   Genes: WP_004572810

84. h c+oxalcoa c→co2 c+forcoa c (OXCDC__cytop), EC 4.1.1.8
   h c H+ + oxalcoa c Oxalyl-CoA -> co2 c CO2 CO2 + forcoa c Formyl-CoA(4-)  (cytosol)
   Genes: WP_004572809

85. forcoa c+h2o c→coa c+for c+h c (FCOAH2__cytop), EC 3.1.2.10
   forcoa c Formyl-CoA(4-) + h2o c H2O H2O -> for c Formate + h c H+ + coa c Coenzyme A  (cytosol)
   Genes: WP_004088074

86. atp c+coa c+4.0h c+bz c→amp c+ppi c+benzcoa c (BCOALIG__cytop), EC 6.2.1.25
   4 h c H+ + bz c Benzoate + atp c ATP C10H12N5O13P3 + coa c Coenzyme A -> amp c AMP C10H12N5O7P + ppi c Diphosphate + benzcoa c Benzoyl-CoA  (cytosol)
   Genes: WP_011097553 or WP_004088285

87. coa c+h c+2mpdhl c⇌dhlam c+ibcoa c (BKDC__cytop)
   h c H+ + 2mpdhl c S-(2-Methylpropanoyl)-dihydrolipoamide + coa c Coenzyme A <-> dhlam_c_Dihydrolipoamide C8H17NOS2 + ibcoa c Isobutyryl-CoA  (cytosol)
   Genes: WP_004087876

88. nad c+dhlam c→h c+nadh c+lpam c (PDHcr__cytop), EC 1.8.1.4
   dhlam_c_Dihydrolipoamide C8H17NOS2 + nad c Nicotinamide adenine dinucleotide -> h c H+ + nadh c Nicotinamide adenine dinucleotide - reduced + lpam_c_Lipoamide C8H15NOS2  (cytosol)
   Genes: WP_004087874

89. h c+mqn8 c+nadph c→mql8 c+nadp c (NADPHQR3__cytop)
   h c H+ + nadph c Nicotinamide adenine dinucleotide phosphate - reduced + mqn8 c Menaquinone 8 -> mql8 c Menaquinol 8 + nadp c Nicotinamide adenine dinucleotide phosphate  (cytosol)
   Genes: WP_004089979

90. g6p c+nadp c⇌6pgl c+h c+nadph c (G6PDH2r__cytop), EC 1.1.1.363, 1.1.1.49
   nadp c Nicotinamide adenine dinucleotide phosphate + g6p c D-Glucose 6-phosphate <-> h c H+ + nadph c Nicotinamide adenine dinucleotide phosphate - reduced + 6pgl c 6-phospho-D-glucono-1,5-lactone  (cytosol)
   Genes: WP_004089298

91. gmeACP c+h c+malACP c→ACP c+co2 c+opmeACP c (OPMEACPS__cytop)
   h c H+ + malACP c Malonyl-[acyl-carrier protein] + gmeACP c Glutaryl-[acyl-carrier protein] methyl ester -> co2 c CO2 CO2 + ACP c Acyl carrier protein + opmeACP c 3-Oxo-pimeloyl-[acyl-carrier protein] methyl ester  (cytosol)
   Genes: WP_011098136

92. ACP c+malcoa c⇌coa c+malACP c (MCOATA__cytop), EC 2.3.1.86, 2.3.1.85, 2.3.1.39
   ACP c Acyl carrier protein + malcoa c Malonyl CoA C24H33N7O19P3S <-> malACP c Malonyl-[acyl-carrier protein] + coa c Coenzyme A  (cytosol)
   Genes: WP_014607396

93. ac c+atp c+coa c→accoa c+amp c+ppi c (ACS__cytop), EC 6.2.1.1
   ac c Acetate + atp c ATP C10H12N5O13P3 + coa c Coenzyme A -> amp c AMP C10H12N5O7P + accoa c Acetyl-CoA + ppi c Diphosphate  (cytosol)
   Genes: WP_011097553 or WP_004088285

94. accoa c+gam1p c→acgam1p c+coa c+h c (G1PACT__cytop), EC 2.3.1.4, 2.3.1.157
   accoa c Acetyl-CoA + gam1p c D-Glucosamine 1-phosphate -> h c H+ + acgam1p c N-Acetyl-D-glucosamine 1-phosphate + coa c Coenzyme A  (cytosol)
   Genes: WP_172632651

95. acgam1p c+h c+utp c→ppi c+uacgam c (UAGDP__cytop), EC 2.7.7.23
   utp c UTP C9H11N2O15P3 + h c H+ + acgam1p c N-Acetyl-D-glucosamine 1-phosphate -> uacgam c UDP-N-acetyl-D-glucosamine + ppi c Diphosphate  (cytosol)
   Genes: WP_172632651

96. uacgam c+uagmda c→h c+uaagmda c+udp c (UAGPT3__cytop), EC 2.4.1.227
   uacgam c UDP-N-acetyl-D-glucosamine + uagmda c Undecaprenyl-diphospho-N-acetylmuramoyl-L-alanyl-D-glutamyl-meso-2,6-diaminopimeloyl-D-alanyl-D-alanine -> uaagmda c Undecaprenyl-diphospho-N-acetylmuramoyl-(N-acetylglucosamine)-L-ala-D-glu-meso-2,6-diaminopimeloyl-D-ala-D-ala + h c H+ + udp c UDP C9H11N2O12P2  (cytosol)
   Genes: WP_012382750

97. cys L c+dtbt c⇌ala L c+btn c+2.0h c (BTS2__cytop)
   dtbt c Dethiobiotin + cys L c L-Cysteine <-> 2 h c H+ + btn c Biotin + ala L c L-Alanine  (cytosol)
   Genes: WP_004087148

98. 3mob c+ala L c→pyr c+val L c (VPAMTr__cytop), EC 2.6.1.66
   3mob c 3-Methyl-2-oxobutanoate + ala L c L-Alanine -> val L c L-Valine + pyr c Pyruvate  (cytosol)
   Genes: WP_004088476

99. micit c⇌pyr c+succ c (MCITL2__cytop), EC 4.1.3.30
   micit c Methylisocitrate <-> succ c Succinate + pyr c Pyruvate  (cytosol)
   Genes: WP_004087205

100. 2obut c+h c+pyr c→2ahbut c+co2 c (ACHBS__cytop), EC 2.2.1.6
   h c H+ + 2obut c 2-Oxobutanoate + pyr c Pyruvate -> co2 c CO2 CO2 + 2ahbut c (S)-2-Aceto-2-hydroxybutanoate  (cytosol)
   Genes: WP_004572809

101. 2ahbut c+h c+nadph c⇌23dhmp c+nadp c (KARA2__cytop), EC 1.1.1.86
   h c H+ + nadph c Nicotinamide adenine dinucleotide phosphate - reduced + 2ahbut c (S)-2-Aceto-2-hydroxybutanoate <-> 23dhmp c (R)-2,3-Dihydroxy-3-methylpentanoate + nadp c Nicotinamide adenine dinucleotide phosphate  (cytosol)
   Genes: WP_004572810

102. 23dhmp c→3mop c+h2o c (DHAD2__cytop), EC 4.2.1.9
   23dhmp c (R)-2,3-Dihydroxy-3-methylpentanoate -> 3mop c (S)-3-Methyl-2-oxopentanoate + h2o c H2O H2O  (cytosol)
   Genes: WP_004087662 or WP_004089304

103. akg c+ile L c⇌3mop c+glu L c (ILETA__cytop), EC 2.6.1.42
   akg c 2-Oxoglutarate + ile L c L-Isoleucine <-> glu L c L-Glutamate + 3mop c (S)-3-Methyl-2-oxopentanoate  (cytosol)
   Genes: WP_011097801

104. atp c+glu L c+trnaglu c→amp c+glutrna c+ppi c (GLUTRS__cytop), EC 6.1.1.17, 6.1.1.24
   trnaglu c TRNA (Glu) + glu L c L-Glutamate + atp c ATP C10H12N5O13P3 -> amp c AMP C10H12N5O7P + ppi c Diphosphate + glutrna c L-Glutamyl-tRNA(Glu)  (cytosol)
   Genes: WP_004088131

105. glutrna c+h c+nadph c→glu1sa c+nadp c+trnaglu c (GLUTRR__cytop), EC 1.2.1.70
   h c H+ + nadph c Nicotinamide adenine dinucleotide phosphate - reduced + glutrna c L-Glutamyl-tRNA(Glu) -> trnaglu c TRNA (Glu) + nadp c Nicotinamide adenine dinucleotide phosphate + glu1sa c L-Glutamate 1-semialdehyde  (cytosol)
   Genes: WP_004087400

106. glu1sa c⇌5aop c (G1SAT__cytop), EC 5.4.3.8
   glu1sa c L-Glutamate 1-semialdehyde <-> 5aop c 5-Amino-4-oxopentanoate  (cytosol)
   Genes: WP_004089531

107. 2.05aop c→h c+2.0h2o c+ppbng c (PPBNGS__cytop), EC 4.2.1.24
   2 5aop c 5-Amino-4-oxopentanoate -> h c H+ + ppbng c Porphobilinogen + 2 h2o c H2O H2O  (cytosol)
   Genes: WP_004089540

108. h c+nadph c+uaccg c→nadp c+uamr c (UAPGR__cytop), EC 1.3.1.98
   h c H+ + nadph c Nicotinamide adenine dinucleotide phosphate - reduced + uaccg c UDP-N-acetyl-3-O-(1-carboxyvinyl)-D-glucosamine -> uamr c UDP-N-acetylmuramate + nadp c Nicotinamide adenine dinucleotide phosphate  (cytosol)
   Genes: WP_004084645

109. actACP c+h c+nadph c⇌3haACP c+nadp c (3OAR40__cytop), EC 1.1.1.100
   actACP c Acetoacetyl-ACP + h c H+ + nadph c Nicotinamide adenine dinucleotide phosphate - reduced <-> nadp c Nicotinamide adenine dinucleotide phosphate + 3haACP c (3R)-3-Hydroxyacyl-[acyl-carrier protein]  (cytosol)
   Genes: WP_012382419 or WP_004083473 or WP_004089628 or WP_004089106 or WP_004085289

110. 3haACP c→but2eACP c+h2o c (3HAD40__cytop), EC 4.2.1.58
   3haACP c (3R)-3-Hydroxyacyl-[acyl-carrier protein] -> but2eACP c But-2-enoyl-[acyl-carrier protein] + h2o c H2O H2O  (cytosol)
   Genes: WP_004089335

111. 3ooctdACP c+h c+nadph c⇌3hoctaACP c+nadp c (3OAR180__cytop), EC 1.1.1.100
   h c H+ + nadph c Nicotinamide adenine dinucleotide phosphate - reduced + 3ooctdACP c 3-Oxooctadecanoyl-[acyl-carrier protein] <-> 3hoctaACP c (R)-3-Hydroxyoctadecanoyl-[acyl-carrier protein] + nadp c Nicotinamide adenine dinucleotide phosphate  (cytosol)
   Genes: WP_012382419 or WP_004083473 or WP_004089628 or WP_004089106 or WP_004085289

112. 3hoctaACP c→h2o c+toctd2eACP c (3HAD180__cytop), EC 4.2.1.61
   3hoctaACP c (R)-3-Hydroxyoctadecanoyl-[acyl-carrier protein] -> toctd2eACP c Trans-octadec-2-enoyl-[acyl-carrier protein] + h2o c H2O H2O  (cytosol)
   Genes: WP_004089335

113. 3oddecACP c+h c+nadph c⇌3hddecACP c+nadp c (3OAR120__cytop), EC 1.1.1.100, 2.3.1.86, 2.3.1.85
   h c H+ + nadph c Nicotinamide adenine dinucleotide phosphate - reduced + 3oddecACP c 3-Oxododecanoyl-[acyl-carrier protein] <-> nadp c Nicotinamide adenine dinucleotide phosphate + 3hddecACP c (R)-3-Hydroxydodecanoyl-[acyl-carrier protein]  (cytosol)
   Genes: WP_012382419 or WP_004083473 or WP_004089628 or WP_004089106 or WP_004085289

114. 3hddecACP c→h2o c+tddec2eACP c (3HAD120__cytop), EC 2.3.1.86, 2.3.1.85, 4.2.1.59, 4.2.1.58, 4.2.1.60, 4.2.1.61
   3hddecACP c (R)-3-Hydroxydodecanoyl-[acyl-carrier protein] -> tddec2eACP c Trans-Dodec-2-enoyl-[acyl-carrier protein] + h2o c H2O H2O  (cytosol)
   Genes: WP_004089335

115. aspsa c+nadp c+pi c⇌4pasp c+h c+nadph c (ASAD__cytop), EC 1.2.1.11
   pi c Phosphate + nadp c Nicotinamide adenine dinucleotide phosphate + aspsa c L-Aspartate 4-semialdehyde <-> 4pasp c 4-Phospho-L-aspartate + h c H+ + nadph c Nicotinamide adenine dinucleotide phosphate - reduced  (cytosol)
   Genes: WP_004090657

116. 2cpr5p c+h c→3ig3p c+co2 c+h2o c (IGPS__cytop), EC 4.1.1.48
   2cpr5p c 1-(2-Carboxyphenylamino)-1-deoxy-D-ribulose 5-phosphate + h c H+ -> co2 c CO2 CO2 + 3ig3p c C'-(3-Indolyl)-glycerol 3-phosphate + h2o c H2O H2O  (cytosol)
   Genes: WP_004572975

117. 3ig3p c+ser L c→g3p c+h2o c+trp L c (TRPS1__cytop), EC 4.2.1.20
   ser L c L-Serine + 3ig3p c C'-(3-Indolyl)-glycerol 3-phosphate -> g3p c Glyceraldehyde 3-phosphate + trp L c L-Tryptophan + h2o c H2O H2O  (cytosol)
   Genes: WP_004083823 and WP_011097720

118. r5p c+xu5p D c⇌g3p c+s7p c (TKT1__cytop), EC 2.2.1.1
   r5p c Alpha-D-Ribose 5-phosphate + xu5p D c D-Xylulose 5-phosphate <-> g3p c Glyceraldehyde 3-phosphate + s7p c Sedoheptulose 7-phosphate  (cytosol)
   Genes: WP_004572864

119. dhap c⇌g3p c (TPI__cytop), EC 5.3.1.1
   dhap c Dihydroxyacetone phosphate <-> g3p c Glyceraldehyde 3-phosphate  (cytosol)
   Genes: WP_004087940

120. g3p c+nad c+pi c⇌13dpg c+h c+nadh c (GAPD__cytop), EC 1.2.1.59, 1.2.1.12
   pi c Phosphate + g3p c Glyceraldehyde 3-phosphate + nad c Nicotinamide adenine dinucleotide <-> 13dpg c 3-Phospho-D-glyceroyl phosphate + h c H+ + nadh c Nicotinamide adenine dinucleotide - reduced  (cytosol)
   Genes: WP_004089784

121. 3pg c+atp c⇌13dpg c+adp c (PGK__cytop), EC 2.7.2.3
   3pg c 3-Phospho-D-glycerate + atp c ATP C10H12N5O13P3 <-> 13dpg c 3-Phospho-D-glyceroyl phosphate + adp c ADP C10H12N5O10P2  (cytosol)
   Genes: WP_011098278

122. dhor S c+h2o c⇌cbasp c+h c (DHORTS__cytop), EC 3.5.2.3
   dhor S c (S)-Dihydroorotate + h2o c H2O H2O <-> h c H+ + cbasp c N-Carbamoyl-L-aspartate  (cytosol)
   Genes: WP_004087904

123. h c+malACP c+myrsACP c→3opalmACP c+ACP c+co2 c (3OAS160__cytop), EC 2.3.1.86
   h c H+ + malACP c Malonyl-[acyl-carrier protein] + myrsACP c Myristoyl-ACP (n-C14:0ACP) -> co2 c CO2 CO2 + 3opalmACP c 3-Oxohexadecanoyl-[acyl-carrier protein] + ACP c Acyl carrier protein  (cytosol)
   Genes: WP_004572837 or WP_011097914 or WP_011098136

124. 3opalmACP c+h c+nadph c⇌3hpalmACP c+nadp c (3OAR160__cytop), EC 1.1.1.100, 2.3.1.86, 2.3.1.85
   h c H+ + nadph c Nicotinamide adenine dinucleotide phosphate - reduced + 3opalmACP c 3-Oxohexadecanoyl-[acyl-carrier protein] <-> 3hpalmACP c R-3-hydroxypalmitoyl-[acyl-carrier protein] + nadp c Nicotinamide adenine dinucleotide phosphate  (cytosol)
   Genes: WP_012382419 or WP_004083473 or WP_004089628 or WP_004089106 or WP_004085289

125. 3hpalmACP c→h2o c+tpalm2eACP c (3HAD160__cytop), EC 2.3.1.86, 2.3.1.85, 4.2.1.59, 4.2.1.61
   3hpalmACP c R-3-hydroxypalmitoyl-[acyl-carrier protein] -> h2o c H2O H2O + tpalm2eACP c Trans-Hexadec-2-enoyl-[acyl-carrier protein]  (cytosol)
   Genes: WP_004089335

126. hg2 c+nadph c⇌h c+nadp c+hg0 c (HGR__cytop)
   nadph c Nicotinamide adenine dinucleotide phosphate - reduced + hg2 c Mercury charged 2 Hg <-> h c H+ + nadp c Nicotinamide adenine dinucleotide phosphate + hg0 c Mercury (uncharged)  (cytosol)
   Genes: WP_004088198 or WP_004087874

127. 47.0h c+16.0malACP c+30.0nadph c+hexc c→15.0ACP c+16.0co2 c+17.0h2o c+30.0nadp c+kmeroacidACP c (MYCSacp58__cytop)
   47 h c H+ + 30 nadph c Nicotinamide adenine dinucleotide phosphate - reduced + 16 malACP c Malonyl-[acyl-carrier protein] + hexc c Hexacosanoate n C260 C26H51O2 -> 16 co2 c CO2 CO2 + kmeroacidACP c Keto meroacid ACP + 15 ACP c Acyl carrier protein + 30 nadp c Nicotinamide adenine dinucleotide phosphate + 17 h2o c H2O H2O  (cytosol)
   Genes: WP_012382419 and WP_004083473 and WP_004089628 and WP_004089106 and WP_004085289 and WP_011098136

128. 3omrsACP c+h c+nadph c⇌3hmrsACP c+nadp c (3OAR140__cytop), EC 1.1.1.100, 2.3.1.86, 2.3.1.85
   h c H+ + nadph c Nicotinamide adenine dinucleotide phosphate - reduced + 3omrsACP c 3-Oxotetradecanoyl-[acyl-carrier protein] <-> nadp c Nicotinamide adenine dinucleotide phosphate + 3hmrsACP c (R)-3-Hydroxytetradecanoyl-[acyl-carrier protein]  (cytosol)
   Genes: WP_012382419 or WP_004083473 or WP_004089628 or WP_004089106 or WP_004085289

129. 3hmrsACP c→h2o c+tmrs2eACP c (3HAD140__cytop), EC 2.3.1.86, 2.3.1.85, 4.2.1.59, 4.2.1.61
   3hmrsACP c (R)-3-Hydroxytetradecanoyl-[acyl-carrier protein] -> h2o c H2O H2O + tmrs2eACP c Trans-Tetradec-2-enoyl-[acyl-carrier protein]  (cytosol)
   Genes: WP_004089335

130. 3hmrsACP c+u3hgn c→ACP c+h c+u23gn c (U23GAATN__cytop)
   3hmrsACP c (R)-3-Hydroxytetradecanoyl-[acyl-carrier protein] + u3hgn c UDP-3-N-(3-hydroxytetradecanoyl)-glucose-2,3-diamine -> h c H+ + u23gn c UDP-2,3-bis(3-hydroxytetradecanoyl)glucosediamine + ACP c Acyl carrier protein  (cytosol)
   Genes: WP_004089333